Threonine and Lysine Metabolism in Escherichia coli (genome 562.46724)
Subsystem of BiGGr 562_46724, a genome-scale metabolic model of Escherichia coli (genome 562.46724). It holds 19 reactions and 25 genes.
The model file names no subsystems; reactions are grouped by the subsystem or pathway that their identifiers have in BiGG, VMH, KEGG or MetaCyc, so a group may be only a fragment of its pathway.

1. succinyl-diaminopimelate desuccinylase, EC 3.5.1.18
   H2O + N-(3-carboxylatopropionyl)-LL-2,6-diaminopimelate(2-) -> (2S,6S)-2,6-diaminopimelic acid dizwitterion + succinate(2-)  (cytosol)
   Genes: DOCAPOMN_01376
   Rhea 22608

2. diaminopimelate epimerase, EC 5.1.1.7
   (2S,6S)-2,6-diaminopimelic acid dizwitterion <-> meso-2,6-diaminopimelic acid dizwitterion  (cytosol)
   Genes: DOCAPOMN_05290
   Rhea 15393

3. diaminopimelate decarboxylase, EC 4.1.1.20
   meso-2,6-diaminopimelic acid dizwitterion + hydron -> CO2 + L-lysinium(1+)  (cytosol)
   Genes: DOCAPOMN_00995
   Rhea 15101

4. lysine 2,3-aminomutase, EC 5.4.3.2
   L-lysinium(1+) <-> (3S)-3,6-diammoniohexanoate  (cytosol)
   Genes: DOCAPOMN_04912
   Rhea 19177

5. lysine decarboxylase, EC 4.1.1.18
   hydron + L-lysinium(1+) -> cadaverine(2+) + CO2  (cytosol)
   Genes: DOCAPOMN_04433 or DOCAPOMN_04927
   Rhea 22352

6. homoserine kinase, EC 2.7.1.39
   ATP(4-) + L-homoserine -> ADP(3-) + hydron + O-phosphonato-L-homoserine(2-)  (cytosol)
   Genes: DOCAPOMN_04668
   Rhea 13985

7. aspartate kinase, EC 2.7.2.4
   L-aspartate(1-) + ATP(4-) <-> 4-phosphonato-L-aspartic acid(2-) + ADP(3-)  (cytosol)
   Genes: DOCAPOMN_04669 or DOCAPOMN_05147 or DOCAPOMN_05055
   Rhea 23776

8. aspartate-semialdehyde dehydrogenase, EC 1.2.1.11
   L-aspartic acid 4-semialdehyde + NADP(3-) + phosphate <-> 4-phosphonato-L-aspartic acid(2-) + hydron + NADPH(4-)  (cytosol)
   Genes: DOCAPOMN_00404
   Rhea 24284

9. dihydrodipicolinate reductase (NADPH), EC 1.3.1.26
   (S)-2,3-dihydrodipicolinate(2-) + hydron + NADPH(4-) -> NADP(3-) + (S)-2,3,4,5-tetrahydrodipicolinate(2-)  (cytosol)
   Genes: DOCAPOMN_04640

10. homoserine dehydrogenase (NADPH), EC 1.1.1.3
   L-homoserine + NADP(3-) <-> L-aspartic acid 4-semialdehyde + hydron + NADPH(4-)  (cytosol)
   Genes: DOCAPOMN_05147 or DOCAPOMN_04669
   Rhea 15761

11. dihydrodipicolinate synthase
   L-aspartic acid 4-semialdehyde + pyruvate -> (S)-2,3-dihydrodipicolinate(2-) + 2 H2O + hydron  (cytosol)
   Genes: DOCAPOMN_01368
   Rhea 14845

12. L-allo-threonine dehydrogenase, EC 1.1.1.381
   L-allothreonine zwitterion + NADP(3-) <-> L-2-amino-3-oxobutanoic acid + hydron + NADPH(4-)  (cytosol)
   Genes: DOCAPOMN_02648
   Rhea 30055

13. L-2-amino-3-oxobutanoate decarboxylation (spontaneous), EC 1.1.1.381
   L-2-amino-3-oxobutanoic acid + hydron -> ammonioacetone + CO2  (cytosol)
   Genes: none (spontaneous)
   Rhea 25653

14. aminopropanol dehydrogenase reversible, EC 1.1.1.75, 2.3.1.37
   ammonioacetone + hydron + NADH(2-) <-> (2R)-2-hydroxypropylammonium + NAD(1-)  (cytosol)
   Genes: DOCAPOMN_05142
   Rhea 16517

15. tetrahydrodipicolinate succinylase, EC 2.3.1.117
   H2O + succinyl-CoA(5-) + (S)-2,3,4,5-tetrahydrodipicolinate(2-) -> coenzyme A(4-) + L-2-succinylamino-6-oxoheptanedioate(3-)  (cytosol)
   Genes: DOCAPOMN_04454
   Rhea 17325

16. succinyldiaminopimelate transaminase, EC 2.6.1.17
   2-oxoglutarate(2-) + N-(3-carboxylatopropionyl)-LL-2,6-diaminopimelate(2-) <-> L-glutamate(1-) + L-2-succinylamino-6-oxoheptanedioate(3-)  (cytosol)
   Genes: DOCAPOMN_00473 or DOCAPOMN_02856 or DOCAPOMN_02335 or DOCAPOMN_01179 or DOCAPOMN_03587
   Rhea 11960

17. phospho-L-threonine phosphatase (periplasmic), EC 3.1.3
   H2O + O-phosphonato-L-threonine(2-) -> phosphate + L-threonine zwitterion  (periplasm)
   Genes: DOCAPOMN_05007 or DOCAPOMN_04156
   Rhea 30579

18. L-allo-Threonine Aldolase
   L-allothreonine zwitterion -> acetaldehyde + glycine  (cytosol)
   Genes: DOCAPOMN_01287 or DOCAPOMN_03622
   Rhea 26209

19. Threonine aldolase, EC 4.1.2.48, 4.1.2.5
   L-threonine zwitterion -> acetaldehyde + glycine  (cytosol)
   Genes: DOCAPOMN_01287 or DOCAPOMN_03622
   Rhea 19625